Recon3D (draeger-lab/ModelPolisher): Squalene and cholesterol synthesis
Organism: Homo sapiens
5 reactions and 6 genes.

1. Desmosterol Reductase (DSREDUCr)
   Proton + Nicotinamide Adenine Dinucleotide Phosphate - Reduced + Desmosterol → Nicotinamide Adenine Dinucleotide Phosphate + Cholesterol  (endoplasmic reticulum)
   Genes: DHCR24
   Evidence: PMID 17015489, 18216769, 6833883, 11229876, 12121718
   Note: Enterocytes stand next to liver in endogenous cholesterol synthesis. in rats they provide 25% of bodys cholesterol. the crypt epithelial cells synthesize maximum cholesterol when compared to other parts of the GI tract (PMCID: PMC292609). Reactions till farnesyl pyrophosphate operates in cytosol, however, further steps including squalene synthase operates in E.R (Harpers illustrated Biochemistry (2009) 28th edition, Lange medical publications, chapter 26, page 224-227). all the cholesterol synthesis enzymes have also been found in peroxisomes (PMID: 12121718), no evidence for enterocyte sub-ce

2. Mevalonate Kinase (ATP) Cytosol (MEVK1c)
   Adenosine Triphosphate + (R)-Mevalonate → Proton + Adenosine Diphosphate + (R)-5-Phosphonatomevalonate  (cytosol)
   Genes: MVK
   Evidence: PMID 17015489, 18216769, 6833883, 11229876, 12121718
   Note: Enterocytes stand next to liver in endogenous cholesterol synthesis. in rats they provide 25% of bodys cholesterol. the crypt epithelial cells synthesize maximum cholesterol when compared to other parts of the GI tract (PMCID: PMC292609). Reactions till farnesyl pyrophosphate operates in cytosol, however, further steps including squalene synthase operates in E.R (Harpers illustrated Biochemistry (2009) 28th edition, Lange medical publications, chapter 26, page 224-227). all the cholesterol synthesis enzymes have also been found in peroxisomes (PMID: 12121718), no evidence for enterocyte sub-ce

3. Phosphomevalonate Kinase, Cytosol (PMEVKc)
   Adenosine Triphosphate + (R)-5-Phosphonatomevalonate → Adenosine Diphosphate + (R)-5-Diphosphomevalonate  (cytosol)
   Genes: PMVK
   Evidence: PMID 17015489, 18216769, 6833883, 11229876, 12121718
   Note: Enterocytes stand next to liver in endogenous cholesterol synthesis. in rats they provide 25% of bodys cholesterol. the crypt epithelial cells synthesize maximum cholesterol when compared to other parts of the GI tract (PMCID: PMC292609). Reactions till farnesyl pyrophosphate operates in cytosol, however, further steps including squalene synthase operates in E.R (Harpers illustrated Biochemistry (2009) 28th edition, Lange medical publications, chapter 26, page 224-227). all the cholesterol synthesis enzymes have also been found in peroxisomes (PMID: 12121718), no evidence for enterocyte sub-ce

4. Diphosphomevalonate Decarboxylase, Cytosol (DPMVDc)
   Adenosine Triphosphate + (R)-5-Diphosphomevalonate → Adenosine Diphosphate + Orthophosphate + Carbon Dioxide + Isopentenyl Diphosphate  (cytosol)
   Genes: MVD
   Evidence: PMID 17015489, 18216769, 6833883, 11229876, 12121718
   Note: Enterocytes stand next to liver in endogenous cholesterol synthesis. in rats they provide 25% of bodys cholesterol. the crypt epithelial cells synthesize maximum cholesterol when compared to other parts of the GI tract (PMCID: PMC292609). Reactions till farnesyl pyrophosphate operates in cytosol, however, further steps including squalene synthase operates in E.R (Harpers illustrated Biochemistry (2009) 28th edition, Lange medical publications, chapter 26, page 224-227). all the cholesterol synthesis enzymes have also been found in peroxisomes (PMID: 12121718), no evidence for enterocyte sub-ce

5. Isopentenyl-Diphosphate D-Isomerase (IPDDI), EC 5.3.3.2
   Isopentenyl Diphosphate ⇌ Dimethylallyl Diphosphate  (cytosol)
   Genes: IDI1 or IDI2
   Evidence: PMID 17015489, 18216769, 6833883, 11229876, 12121718
   Note: Enterocytes stand next to liver in endogenous cholesterol synthesis. in rats they provide 25% of bodys cholesterol. the crypt epithelial cells synthesize maximum cholesterol when compared to other parts of the GI tract (PMCID: PMC292609). Reactions till farnesyl pyrophosphate operates in cytosol, however, further steps including squalene synthase operates in E.R (Harpers illustrated Biochemistry (2009) 28th edition, Lange medical publications, chapter 26, page 224-227). all the cholesterol synthesis enzymes have also been found in peroxisomes (PMID: 12121718), no evidence for enterocyte sub-ce